Phosphatidate phosphatase LPIN1 (gene LPIN1, UniProt Q14693, HMDBP11805, locus 2p25.1); also called Lipin-1 (part 25 of 86)

Organism: Homo sapiens

Pathways
De Novo Triacylglycerol Biosynthesis TG(18:1(9Z)/20:1(11Z)/24:1(15Z)) (SMP22303); De Novo Triacylglycerol Biosynthesis TG(18:1(9Z)/20:2(11Z,14Z)/18:1(9Z)) (SMP33158); De Novo Triacylglycerol Biosynthesis TG(18:1(9Z)/20:2(11Z,14Z)/18:2(9Z,12Z)) (SMP33159); De Novo Triacylglycerol Biosynthesis TG(18:1(9Z)/20:2(11Z,14Z)/18:3(6Z,9Z,12Z)) (SMP33160); De Novo Triacylglycerol Biosynthesis TG(18:1(9Z)/20:2(11Z,14Z)/18:3(9Z,12Z,15Z)) (SMP33161); De Novo Triacylglycerol Biosynthesis TG(18:1(9Z)/20:2(11Z,14Z)/18:4(6Z,9Z,12Z,15Z)) (SMP33162); De Novo Triacylglycerol Biosynthesis TG(18:1(9Z)/20:2(11Z,14Z)/20:1(11Z)) (SMP33163); De Novo Triacylglycerol Biosynthesis TG(18:1(9Z)/20:2(11Z,14Z)/20:2(11Z,14Z)) (SMP33164); De Novo Triacylglycerol Biosynthesis TG(18:1(9Z)/20:2(11Z,14Z)/20:3(5Z,8Z,11Z)) (SMP33165); De Novo Triacylglycerol Biosynthesis TG(18:1(9Z)/20:2(11Z,14Z)/20:3(8Z,11Z,14Z)) (SMP33166); De Novo Triacylglycerol Biosynthesis TG(18:1(9Z)/20:2(11Z,14Z)/20:4(5Z,8Z,11Z,14Z)) (SMP33167); De Novo Triacylglycerol Biosynthesis TG(18:1(9Z)/20:2(11Z,14Z)/20:4(8Z,11Z,14Z,17Z)) (SMP33168); De Novo Triacylglycerol Biosynthesis TG(18:1(9Z)/20:2(11Z,14Z)/20:5(5Z,8Z,11Z,14Z,17Z)) (SMP33169); De Novo Triacylglycerol Biosynthesis TG(18:1(9Z)/20:2(11Z,14Z)/22:1(13Z)) (SMP33170); De Novo Triacylglycerol Biosynthesis TG(18:1(9Z)/20:2(11Z,14Z)/22:2(13Z,16Z)) (SMP33171); De Novo Triacylglycerol Biosynthesis TG(18:1(9Z)/20:2(11Z,14Z)/22:4(7Z,10Z,13Z,16Z)) (SMP33172); De Novo Triacylglycerol Biosynthesis TG(18:1(9Z)/20:2(11Z,14Z)/22:5(4Z,7Z,10Z,13Z,16Z)) (SMP33173); De Novo Triacylglycerol Biosynthesis TG(18:1(9Z)/20:2(11Z,14Z)/22:5(7Z,10Z,13Z,16Z,19Z)) (SMP33174); De Novo Triacylglycerol Biosynthesis TG(18:1(9Z)/20:2(11Z,14Z)/22:6(4Z,7Z,10Z,13Z,16Z,19Z)) (SMP33175); De Novo Triacylglycerol Biosynthesis TG(18:1(9Z)/20:2(11Z,14Z)/24:1(15Z)) (SMP33176); De Novo Triacylglycerol Biosynthesis TG(18:1(9Z)/20:3(5Z,8Z,11Z)/18:1(9Z)) (SMP22315); De Novo Triacylglycerol Biosynthesis TG(18:1(9Z)/20:3(5Z,8Z,11Z)/18:2(9Z,12Z)) (SMP22320); De Novo Triacylglycerol Biosynthesis TG(18:1(9Z)/20:3(5Z,8Z,11Z)/18:3(6Z,9Z,12Z)) (SMP22321); De Novo Triacylglycerol Biosynthesis TG(18:1(9Z)/20:3(5Z,8Z,11Z)/18:3(9Z,12Z,15Z)) (SMP22326); De Novo Triacylglycerol Biosynthesis TG(18:1(9Z)/20:3(5Z,8Z,11Z)/18:4(6Z,9Z,12Z,15Z)) (SMP22327); De Novo Triacylglycerol Biosynthesis TG(18:1(9Z)/20:3(5Z,8Z,11Z)/20:1(11Z)) (SMP22316); De Novo Triacylglycerol Biosynthesis TG(18:1(9Z)/20:3(5Z,8Z,11Z)/20:2(11Z,14Z)) (SMP33177); De Novo Triacylglycerol Biosynthesis TG(18:1(9Z)/20:3(5Z,8Z,11Z)/20:3(5Z,8Z,11Z)) (SMP22317); De Novo Triacylglycerol Biosynthesis TG(18:1(9Z)/20:3(5Z,8Z,11Z)/20:3(8Z,11Z,14Z)) (SMP33178); De Novo Triacylglycerol Biosynthesis TG(18:1(9Z)/20:3(5Z,8Z,11Z)/20:4(5Z,8Z,11Z,14Z)) (SMP22322); De Novo Triacylglycerol Biosynthesis TG(18:1(9Z)/20:3(5Z,8Z,11Z)/20:4(8Z,11Z,14Z,17Z)) (SMP22328); De Novo Triacylglycerol Biosynthesis TG(18:1(9Z)/20:3(5Z,8Z,11Z)/20:5(5Z,8Z,11Z,14Z,17Z)) (SMP22329); De Novo Triacylglycerol Biosynthesis TG(18:1(9Z)/20:3(5Z,8Z,11Z)/22:1(13Z)) (SMP22318); De Novo Triacylglycerol Biosynthesis TG(18:1(9Z)/20:3(5Z,8Z,11Z)/22:2(13Z,16Z)) (SMP22323); De Novo Triacylglycerol Biosynthesis TG(18:1(9Z)/20:3(5Z,8Z,11Z)/22:4(7Z,10Z,13Z,16Z)) (SMP22324); De Novo Triacylglycerol Biosynthesis TG(18:1(9Z)/20:3(5Z,8Z,11Z)/22:5(4Z,7Z,10Z,13Z,16Z)) (SMP22325); De Novo Triacylglycerol Biosynthesis TG(18:1(9Z)/20:3(5Z,8Z,11Z)/22:5(7Z,10Z,13Z,16Z,19Z)) (SMP22330); De Novo Triacylglycerol Biosynthesis TG(18:1(9Z)/20:3(5Z,8Z,11Z)/22:6(4Z,7Z,10Z,13Z,16Z,19Z)) (SMP22331); De Novo Triacylglycerol Biosynthesis TG(18:1(9Z)/20:3(5Z,8Z,11Z)/24:1(15Z)) (SMP22319); De Novo Triacylglycerol Biosynthesis TG(18:1(9Z)/20:3(8Z,11Z,14Z)/18:1(9Z)) (SMP33179); De Novo Triacylglycerol Biosynthesis TG(18:1(9Z)/20:3(8Z,11Z,14Z)/18:2(9Z,12Z)) (SMP33180); De Novo Triacylglycerol Biosynthesis TG(18:1(9Z)/20:3(8Z,11Z,14Z)/18:3(6Z,9Z,12Z)) (SMP33181); De Novo Triacylglycerol Biosynthesis TG(18:1(9Z)/20:3(8Z,11Z,14Z)/18:3(9Z,12Z,15Z)) (SMP33182); De Novo Triacylglycerol Biosynthesis TG(18:1(9Z)/20:3(8Z,11Z,14Z)/18:4(6Z,9Z,12Z,15Z)) (SMP33183); De Novo Triacylglycerol Biosynthesis TG(18:1(9Z)/20:3(8Z,11Z,14Z)/20:1(11Z)) (SMP33184); De Novo Triacylglycerol Biosynthesis TG(18:1(9Z)/20:3(8Z,11Z,14Z)/20:2(11Z,14Z)) (SMP33185); De Novo Triacylglycerol Biosynthesis TG(18:1(9Z)/20:3(8Z,11Z,14Z)/20:3(5Z,8Z,11Z)) (SMP33186); De Novo Triacylglycerol Biosynthesis TG(18:1(9Z)/20:3(8Z,11Z,14Z)/20:3(8Z,11Z,14Z)) (SMP33187); De Novo Triacylglycerol Biosynthesis TG(18:1(9Z)/20:3(8Z,11Z,14Z)/20:4(5Z,8Z,11Z,14Z)) (SMP33188); De Novo Triacylglycerol Biosynthesis TG(18:1(9Z)/20:3(8Z,11Z,14Z)/20:4(8Z,11Z,14Z,17Z)) (SMP33189); De Novo Triacylglycerol Biosynthesis TG(18:1(9Z)/20:3(8Z,11Z,14Z)/20:5(5Z,8Z,11Z,14Z,17Z)) (SMP33190); De Novo Triacylglycerol Biosynthesis TG(18:1(9Z)/20:3(8Z,11Z,14Z)/22:1(13Z)) (SMP33191); De Novo Triacylglycerol Biosynthesis TG(18:1(9Z)/20:3(8Z,11Z,14Z)/22:2(13Z,16Z)) (SMP33192); De Novo Triacylglycerol Biosynthesis TG(18:1(9Z)/20:3(8Z,11Z,14Z)/22:4(7Z,10Z,13Z,16Z)) (SMP33193); De Novo Triacylglycerol Biosynthesis TG(18:1(9Z)/20:3(8Z,11Z,14Z)/22:5(4Z,7Z,10Z,13Z,16Z)) (SMP33194); De Novo Triacylglycerol Biosynthesis TG(18:1(9Z)/20:3(8Z,11Z,14Z)/22:5(7Z,10Z,13Z,16Z,19Z)) (SMP33195); De Novo Triacylglycerol Biosynthesis TG(18:1(9Z)/20:3(8Z,11Z,14Z)/22:6(4Z,7Z,10Z,13Z,16Z,19Z)) (SMP33196); De Novo Triacylglycerol Biosynthesis TG(18:1(9Z)/20:3(8Z,11Z,14Z)/24:1(15Z)) (SMP33197); De Novo Triacylglycerol Biosynthesis TG(18:1(9Z)/20:4(5Z,8Z,11Z,14Z)/18:1(9Z)) (SMP22397); De Novo Triacylglycerol Biosynthesis TG(18:1(9Z)/20:4(5Z,8Z,11Z,14Z)/18:2(9Z,12Z)) (SMP22402); De Novo Triacylglycerol Biosynthesis TG(18:1(9Z)/20:4(5Z,8Z,11Z,14Z)/18:3(6Z,9Z,12Z)) (SMP22403); De Novo Triacylglycerol Biosynthesis TG(18:1(9Z)/20:4(5Z,8Z,11Z,14Z)/18:3(9Z,12Z,15Z)) (SMP22407); De Novo Triacylglycerol Biosynthesis TG(18:1(9Z)/20:4(5Z,8Z,11Z,14Z)/18:4(6Z,9Z,12Z,15Z)) (SMP22408); De Novo Triacylglycerol Biosynthesis TG(18:1(9Z)/20:4(5Z,8Z,11Z,14Z)/20:1(11Z)) (SMP22398); De Novo Triacylglycerol Biosynthesis TG(18:1(9Z)/20:4(5Z,8Z,11Z,14Z)/20:2(11Z,14Z)) (SMP33198); De Novo Triacylglycerol Biosynthesis TG(18:1(9Z)/20:4(5Z,8Z,11Z,14Z)/20:3(5Z,8Z,11Z)) (SMP22399); De Novo Triacylglycerol Biosynthesis TG(18:1(9Z)/20:4(5Z,8Z,11Z,14Z)/20:3(8Z,11Z,14Z)) (SMP33199); De Novo Triacylglycerol Biosynthesis TG(18:1(9Z)/20:4(5Z,8Z,11Z,14Z)/20:4(5Z,8Z,11Z,14Z)) (SMP16008); De Novo Triacylglycerol Biosynthesis TG(18:1(9Z)/20:4(5Z,8Z,11Z,14Z)/20:4(8Z,11Z,14Z,17Z)) (SMP22409); De Novo Triacylglycerol Biosynthesis TG(18:1(9Z)/20:4(5Z,8Z,11Z,14Z)/20:5(5Z,8Z,11Z,14Z,17Z)) (SMP22410); De Novo Triacylglycerol Biosynthesis TG(18:1(9Z)/20:4(5Z,8Z,11Z,14Z)/22:1(13Z)) (SMP22400); De Novo Triacylglycerol Biosynthesis TG(18:1(9Z)/20:4(5Z,8Z,11Z,14Z)/22:2(13Z,16Z)) (SMP22404); De Novo Triacylglycerol Biosynthesis TG(18:1(9Z)/20:4(5Z,8Z,11Z,14Z)/22:4(7Z,10Z,13Z,16Z)) (SMP22405); De Novo Triacylglycerol Biosynthesis TG(18:1(9Z)/20:4(5Z,8Z,11Z,14Z)/22:5(4Z,7Z,10Z,13Z,16Z)) (SMP22406); De Novo Triacylglycerol Biosynthesis TG(18:1(9Z)/20:4(5Z,8Z,11Z,14Z)/22:5(7Z,10Z,13Z,16Z,19Z)) (SMP22411); De Novo Triacylglycerol Biosynthesis TG(18:1(9Z)/20:4(5Z,8Z,11Z,14Z)/22:6(4Z,7Z,10Z,13Z,16Z,19Z)) (SMP22412); De Novo Triacylglycerol Biosynthesis TG(18:1(9Z)/20:4(5Z,8Z,11Z,14Z)/24:1(15Z)) (SMP22401); De Novo Triacylglycerol Biosynthesis TG(18:1(9Z)/20:4(8Z,11Z,14Z,17Z)/18:1(9Z)) (SMP22498); De Novo Triacylglycerol Biosynthesis TG(18:1(9Z)/20:4(8Z,11Z,14Z,17Z)/18:2(9Z,12Z)) (SMP22503); De Novo Triacylglycerol Biosynthesis TG(18:1(9Z)/20:4(8Z,11Z,14Z,17Z)/18:3(6Z,9Z,12Z)) (SMP22504); De Novo Triacylglycerol Biosynthesis TG(18:1(9Z)/20:4(8Z,11Z,14Z,17Z)/18:3(9Z,12Z,15Z)) (SMP22509); De Novo Triacylglycerol Biosynthesis TG(18:1(9Z)/20:4(8Z,11Z,14Z,17Z)/18:4(6Z,9Z,12Z,15Z)) (SMP22510); De Novo Triacylglycerol Biosynthesis TG(18:1(9Z)/20:4(8Z,11Z,14Z,17Z)/20:1(11Z)) (SMP22499); De Novo Triacylglycerol Biosynthesis TG(18:1(9Z)/20:4(8Z,11Z,14Z,17Z)/20:2(11Z,14Z)) (SMP33200); De Novo Triacylglycerol Biosynthesis TG(18:1(9Z)/20:4(8Z,11Z,14Z,17Z)/20:3(5Z,8Z,11Z)) (SMP22500); De Novo Triacylglycerol Biosynthesis TG(18:1(9Z)/20:4(8Z,11Z,14Z,17Z)/20:3(8Z,11Z,14Z)) (SMP33201); De Novo Triacylglycerol Biosynthesis TG(18:1(9Z)/20:4(8Z,11Z,14Z,17Z)/20:4(5Z,8Z,11Z,14Z)) (SMP22505); De Novo Triacylglycerol Biosynthesis TG(18:1(9Z)/20:4(8Z,11Z,14Z,17Z)/20:4(8Z,11Z,14Z,17Z)) (SMP22511); De Novo Triacylglycerol Biosynthesis TG(18:1(9Z)/20:4(8Z,11Z,14Z,17Z)/20:5(5Z,8Z,11Z,14Z,17Z)) (SMP22512); De Novo Triacylglycerol Biosynthesis TG(18:1(9Z)/20:4(8Z,11Z,14Z,17Z)/22:1(13Z)) (SMP22501); De Novo Triacylglycerol Biosynthesis TG(18:1(9Z)/20:4(8Z,11Z,14Z,17Z)/22:2(13Z,16Z)) (SMP22506); De Novo Triacylglycerol Biosynthesis TG(18:1(9Z)/20:4(8Z,11Z,14Z,17Z)/22:4(7Z,10Z,13Z,16Z)) (SMP22507); De Novo Triacylglycerol Biosynthesis TG(18:1(9Z)/20:4(8Z,11Z,14Z,17Z)/22:5(4Z,7Z,10Z,13Z,16Z)) (SMP22508); De Novo Triacylglycerol Biosynthesis TG(18:1(9Z)/20:4(8Z,11Z,14Z,17Z)/22:5(7Z,10Z,13Z,16Z,19Z)) (SMP22513); De Novo Triacylglycerol Biosynthesis TG(18:1(9Z)/20:4(8Z,11Z,14Z,17Z)/22:6(4Z,7Z,10Z,13Z,16Z,19Z)) (SMP22514); De Novo Triacylglycerol Biosynthesis TG(18:1(9Z)/20:4(8Z,11Z,14Z,17Z)/24:1(15Z)) (SMP22502); De Novo Triacylglycerol Biosynthesis TG(18:1(9Z)/20:5(5Z,8Z,11Z,14Z,17Z)/18:1(9Z)) (SMP22515); De Novo Triacylglycerol Biosynthesis TG(18:1(9Z)/20:5(5Z,8Z,11Z,14Z,17Z)/18:2(9Z,12Z)) (SMP22520); De Novo Triacylglycerol Biosynthesis TG(18:1(9Z)/20:5(5Z,8Z,11Z,14Z,17Z)/18:3(6Z,9Z,12Z)) (SMP22521); De Novo Triacylglycerol Biosynthesis TG(18:1(9Z)/20:5(5Z,8Z,11Z,14Z,17Z)/18:3(9Z,12Z,15Z)) (SMP22526); De Novo Triacylglycerol Biosynthesis TG(18:1(9Z)/20:5(5Z,8Z,11Z,14Z,17Z)/18:4(6Z,9Z,12Z,15Z)) (SMP22527); De Novo Triacylglycerol Biosynthesis TG(18:1(9Z)/20:5(5Z,8Z,11Z,14Z,17Z)/20:1(11Z)) (SMP22516); De Novo Triacylglycerol Biosynthesis TG(18:1(9Z)/20:5(5Z,8Z,11Z,14Z,17Z)/20:2(11Z,14Z)) (SMP33202); De Novo Triacylglycerol Biosynthesis TG(18:1(9Z)/20:5(5Z,8Z,11Z,14Z,17Z)/20:3(5Z,8Z,11Z)) (SMP22517); De Novo Triacylglycerol Biosynthesis TG(18:1(9Z)/20:5(5Z,8Z,11Z,14Z,17Z)/20:3(8Z,11Z,14Z)) (SMP33203); De Novo Triacylglycerol Biosynthesis TG(18:1(9Z)/20:5(5Z,8Z,11Z,14Z,17Z)/20:4(5Z,8Z,11Z,14Z)) (SMP22522); De Novo Triacylglycerol Biosynthesis TG(18:1(9Z)/20:5(5Z,8Z,11Z,14Z,17Z)/20:4(8Z,11Z,14Z,17Z)) (SMP22528); De Novo Triacylglycerol Biosynthesis TG(18:1(9Z)/20:5(5Z,8Z,11Z,14Z,17Z)/20:5(5Z,8Z,11Z,14Z,17Z)) (SMP22529); De Novo Triacylglycerol Biosynthesis TG(18:1(9Z)/20:5(5Z,8Z,11Z,14Z,17Z)/22:1(13Z)) (SMP22518); De Novo Triacylglycerol Biosynthesis TG(18:1(9Z)/20:5(5Z,8Z,11Z,14Z,17Z)/22:2(13Z,16Z)) (SMP22523); De Novo Triacylglycerol Biosynthesis TG(18:1(9Z)/20:5(5Z,8Z,11Z,14Z,17Z)/22:4(7Z,10Z,13Z,16Z)) (SMP22524); De Novo Triacylglycerol Biosynthesis TG(18:1(9Z)/20:5(5Z,8Z,11Z,14Z,17Z)/22:5(4Z,7Z,10Z,13Z,16Z)) (SMP22525); De Novo Triacylglycerol Biosynthesis TG(18:1(9Z)/20:5(5Z,8Z,11Z,14Z,17Z)/22:5(7Z,10Z,13Z,16Z,19Z)) (SMP22530); De Novo Triacylglycerol Biosynthesis TG(18:1(9Z)/20:5(5Z,8Z,11Z,14Z,17Z)/22:6(4Z,7Z,10Z,13Z,16Z,19Z)) (SMP22531); De Novo Triacylglycerol Biosynthesis TG(18:1(9Z)/20:5(5Z,8Z,11Z,14Z,17Z)/24:1(15Z)) (SMP22519); De Novo Triacylglycerol Biosynthesis TG(18:1(9Z)/22:0/18:1(9Z)) (SMP22212); De Novo Triacylglycerol Biosynthesis TG(18:1(9Z)/22:0/18:2(9Z,12Z)) (SMP22217); De Novo Triacylglycerol Biosynthesis TG(18:1(9Z)/22:0/18:3(6Z,9Z,12Z)) (SMP22218); De Novo Triacylglycerol Biosynthesis TG(18:1(9Z)/22:0/18:3(9Z,12Z,15Z)) (SMP22223); De Novo Triacylglycerol Biosynthesis TG(18:1(9Z)/22:0/18:4(6Z,9Z,12Z,15Z)) (SMP22224); De Novo Triacylglycerol Biosynthesis TG(18:1(9Z)/22:0/20:1(11Z)) (SMP22213); De Novo Triacylglycerol Biosynthesis TG(18:1(9Z)/22:0/20:2(11Z,14Z)) (SMP33204); De Novo Triacylglycerol Biosynthesis TG(18:1(9Z)/22:0/20:3(5Z,8Z,11Z)) (SMP22214); De Novo Triacylglycerol Biosynthesis TG(18:1(9Z)/22:0/20:3(8Z,11Z,14Z)) (SMP33205); De Novo Triacylglycerol Biosynthesis TG(18:1(9Z)/22:0/20:4(5Z,8Z,11Z,14Z)) (SMP22219); De Novo Triacylglycerol Biosynthesis TG(18:1(9Z)/22:0/20:4(8Z,11Z,14Z,17Z)) (SMP22225); De Novo Triacylglycerol Biosynthesis TG(18:1(9Z)/22:0/20:5(5Z,8Z,11Z,14Z,17Z)) (SMP22226); De Novo Triacylglycerol Biosynthesis TG(18:1(9Z)/22:0/22:1(13Z)) (SMP22215); De Novo Triacylglycerol Biosynthesis TG(18:1(9Z)/22:0/22:2(13Z,16Z)) (SMP22220); De Novo Triacylglycerol Biosynthesis TG(18:1(9Z)/22:0/22:4(7Z,10Z,13Z,16Z)) (SMP22221); De Novo Triacylglycerol Biosynthesis TG(18:1(9Z)/22:0/22:5(4Z,7Z,10Z,13Z,16Z)) (SMP22222); De Novo Triacylglycerol Biosynthesis TG(18:1(9Z)/22:0/22:5(7Z,10Z,13Z,16Z,19Z)) (SMP22227); De Novo Triacylglycerol Biosynthesis TG(18:1(9Z)/22:0/22:6(4Z,7Z,10Z,13Z,16Z,19Z)) (SMP22228); De Novo Triacylglycerol Biosynthesis TG(18:1(9Z)/22:0/24:1(15Z)) (SMP22216); De Novo Triacylglycerol Biosynthesis TG(18:1(9Z)/22:1(13Z)/18:1(9Z)) (SMP22332); De Novo Triacylglycerol Biosynthesis TG(18:1(9Z)/22:1(13Z)/18:2(9Z,12Z)) (SMP22337); De Novo Triacylglycerol Biosynthesis TG(18:1(9Z)/22:1(13Z)/18:3(6Z,9Z,12Z)) (SMP22338); De Novo Triacylglycerol Biosynthesis TG(18:1(9Z)/22:1(13Z)/18:3(9Z,12Z,15Z)) (SMP22343); De Novo Triacylglycerol Biosynthesis TG(18:1(9Z)/22:1(13Z)/18:4(6Z,9Z,12Z,15Z)) (SMP22344); De Novo Triacylglycerol Biosynthesis TG(18:1(9Z)/22:1(13Z)/20:1(11Z)) (SMP22333); De Novo Triacylglycerol Biosynthesis TG(18:1(9Z)/22:1(13Z)/20:2(11Z,14Z)) (SMP33206); De Novo Triacylglycerol Biosynthesis TG(18:1(9Z)/22:1(13Z)/20:3(5Z,8Z,11Z)) (SMP22334); De Novo Triacylglycerol Biosynthesis TG(18:1(9Z)/22:1(13Z)/20:3(8Z,11Z,14Z)) (SMP33207); De Novo Triacylglycerol Biosynthesis TG(18:1(9Z)/22:1(13Z)/20:4(5Z,8Z,11Z,14Z)) (SMP22339); De Novo Triacylglycerol Biosynthesis TG(18:1(9Z)/22:1(13Z)/20:4(8Z,11Z,14Z,17Z)) (SMP22345); De Novo Triacylglycerol Biosynthesis TG(18:1(9Z)/22:1(13Z)/20:5(5Z,8Z,11Z,14Z,17Z)) (SMP22346); De Novo Triacylglycerol Biosynthesis TG(18:1(9Z)/22:1(13Z)/22:1(13Z)) (SMP22335); De Novo Triacylglycerol Biosynthesis TG(18:1(9Z)/22:1(13Z)/22:2(13Z,16Z)) (SMP22340); De Novo Triacylglycerol Biosynthesis TG(18:1(9Z)/22:1(13Z)/22:4(7Z,10Z,13Z,16Z)) (SMP22341); De Novo Triacylglycerol Biosynthesis TG(18:1(9Z)/22:1(13Z)/22:5(4Z,7Z,10Z,13Z,16Z)) (SMP22342); De Novo Triacylglycerol Biosynthesis TG(18:1(9Z)/22:1(13Z)/22:5(7Z,10Z,13Z,16Z,19Z)) (SMP22347); De Novo Triacylglycerol Biosynthesis TG(18:1(9Z)/22:1(13Z)/22:6(4Z,7Z,10Z,13Z,16Z,19Z)) (SMP22348); De Novo Triacylglycerol Biosynthesis TG(18:1(9Z)/22:1(13Z)/24:1(15Z)) (SMP22336); De Novo Triacylglycerol Biosynthesis TG(18:1(9Z)/22:2(13Z,16Z)/18:1(9Z)) (SMP22413); De Novo Triacylglycerol Biosynthesis TG(18:1(9Z)/22:2(13Z,16Z)/18:2(9Z,12Z)) (SMP22418); De Novo Triacylglycerol Biosynthesis TG(18:1(9Z)/22:2(13Z,16Z)/18:3(6Z,9Z,12Z)) (SMP22419); De Novo Triacylglycerol Biosynthesis TG(18:1(9Z)/22:2(13Z,16Z)/18:3(9Z,12Z,15Z)) (SMP22424); De Novo Triacylglycerol Biosynthesis TG(18:1(9Z)/22:2(13Z,16Z)/18:4(6Z,9Z,12Z,15Z)) (SMP22425); De Novo Triacylglycerol Biosynthesis TG(18:1(9Z)/22:2(13Z,16Z)/20:1(11Z)) (SMP22414); De Novo Triacylglycerol Biosynthesis TG(18:1(9Z)/22:2(13Z,16Z)/20:2(11Z,14Z)) (SMP33208); De Novo Triacylglycerol Biosynthesis TG(18:1(9Z)/22:2(13Z,16Z)/20:3(5Z,8Z,11Z)) (SMP22415); De Novo Triacylglycerol Biosynthesis TG(18:1(9Z)/22:2(13Z,16Z)/20:3(8Z,11Z,14Z)) (SMP33209); De Novo Triacylglycerol Biosynthesis TG(18:1(9Z)/22:2(13Z,16Z)/20:4(5Z,8Z,11Z,14Z)) (SMP22420); De Novo Triacylglycerol Biosynthesis TG(18:1(9Z)/22:2(13Z,16Z)/20:4(8Z,11Z,14Z,17Z)) (SMP22426); De Novo Triacylglycerol Biosynthesis TG(18:1(9Z)/22:2(13Z,16Z)/20:5(5Z,8Z,11Z,14Z,17Z)) (SMP22427); De Novo Triacylglycerol Biosynthesis TG(18:1(9Z)/22:2(13Z,16Z)/22:1(13Z)) (SMP22416); De Novo Triacylglycerol Biosynthesis TG(18:1(9Z)/22:2(13Z,16Z)/22:2(13Z,16Z)) (SMP22421); De Novo Triacylglycerol Biosynthesis TG(18:1(9Z)/22:2(13Z,16Z)/22:4(7Z,10Z,13Z,16Z)) (SMP22422); De Novo Triacylglycerol Biosynthesis TG(18:1(9Z)/22:2(13Z,16Z)/22:5(4Z,7Z,10Z,13Z,16Z)) (SMP22423); De Novo Triacylglycerol Biosynthesis TG(18:1(9Z)/22:2(13Z,16Z)/22:5(7Z,10Z,13Z,16Z,19Z)) (SMP22428); De Novo Triacylglycerol Biosynthesis TG(18:1(9Z)/22:2(13Z,16Z)/22:6(4Z,7Z,10Z,13Z,16Z,19Z)) (SMP22429); De Novo Triacylglycerol Biosynthesis TG(18:1(9Z)/22:2(13Z,16Z)/24:1(15Z)) (SMP22417); De Novo Triacylglycerol Biosynthesis TG(18:1(9Z)/22:4(7Z,10Z,13Z,16Z)/18:1(9Z)) (SMP22430); De Novo Triacylglycerol Biosynthesis TG(18:1(9Z)/22:4(7Z,10Z,13Z,16Z)/18:2(9Z,12Z)) (SMP22435); De Novo Triacylglycerol Biosynthesis TG(18:1(9Z)/22:4(7Z,10Z,13Z,16Z)/18:3(6Z,9Z,12Z)) (SMP22436); De Novo Triacylglycerol Biosynthesis TG(18:1(9Z)/22:4(7Z,10Z,13Z,16Z)/18:3(9Z,12Z,15Z)) (SMP22441); De Novo Triacylglycerol Biosynthesis TG(18:1(9Z)/22:4(7Z,10Z,13Z,16Z)/18:4(6Z,9Z,12Z,15Z)) (SMP22442); De Novo Triacylglycerol Biosynthesis TG(18:1(9Z)/22:4(7Z,10Z,13Z,16Z)/20:1(11Z)) (SMP22431); De Novo Triacylglycerol Biosynthesis TG(18:1(9Z)/22:4(7Z,10Z,13Z,16Z)/20:2(11Z,14Z)) (SMP33210); De Novo Triacylglycerol Biosynthesis TG(18:1(9Z)/22:4(7Z,10Z,13Z,16Z)/20:3(5Z,8Z,11Z)) (SMP22432); De Novo Triacylglycerol Biosynthesis TG(18:1(9Z)/22:4(7Z,10Z,13Z,16Z)/20:3(8Z,11Z,14Z)) (SMP33211); De Novo Triacylglycerol Biosynthesis TG(18:1(9Z)/22:4(7Z,10Z,13Z,16Z)/20:4(5Z,8Z,11Z,14Z)) (SMP22437); De Novo Triacylglycerol Biosynthesis TG(18:1(9Z)/22:4(7Z,10Z,13Z,16Z)/20:4(8Z,11Z,14Z,17Z)) (SMP22443); De Novo Triacylglycerol Biosynthesis TG(18:1(9Z)/22:4(7Z,10Z,13Z,16Z)/20:5(5Z,8Z,11Z,14Z,17Z)) (SMP22444); De Novo Triacylglycerol Biosynthesis TG(18:1(9Z)/22:4(7Z,10Z,13Z,16Z)/22:1(13Z)) (SMP22433); De Novo Triacylglycerol Biosynthesis TG(18:1(9Z)/22:4(7Z,10Z,13Z,16Z)/22:2(13Z,16Z)) (SMP22438); De Novo Triacylglycerol Biosynthesis TG(18:1(9Z)/22:4(7Z,10Z,13Z,16Z)/22:4(7Z,10Z,13Z,16Z)) (SMP22439); De Novo Triacylglycerol Biosynthesis TG(18:1(9Z)/22:4(7Z,10Z,13Z,16Z)/22:5(4Z,7Z,10Z,13Z,16Z)) (SMP22440); De Novo Triacylglycerol Biosynthesis TG(18:1(9Z)/22:4(7Z,10Z,13Z,16Z)/22:5(7Z,10Z,13Z,16Z,19Z)) (SMP22445); De Novo Triacylglycerol Biosynthesis TG(18:1(9Z)/22:4(7Z,10Z,13Z,16Z)/22:6(4Z,7Z,10Z,13Z,16Z,19Z)) (SMP22446); De Novo Triacylglycerol Biosynthesis TG(18:1(9Z)/22:4(7Z,10Z,13Z,16Z)/24:1(15Z)) (SMP22434); De Novo Triacylglycerol Biosynthesis TG(18:1(9Z)/22:5(4Z,7Z,10Z,13Z,16Z)/18:1(9Z)) (SMP22447); De Novo Triacylglycerol Biosynthesis TG(18:1(9Z)/22:5(4Z,7Z,10Z,13Z,16Z)/18:2(9Z,12Z)) (SMP22452); De Novo Triacylglycerol Biosynthesis TG(18:1(9Z)/22:5(4Z,7Z,10Z,13Z,16Z)/18:3(6Z,9Z,12Z)) (SMP22453); De Novo Triacylglycerol Biosynthesis TG(18:1(9Z)/22:5(4Z,7Z,10Z,13Z,16Z)/18:3(9Z,12Z,15Z)) (SMP22458); De Novo Triacylglycerol Biosynthesis TG(18:1(9Z)/22:5(4Z,7Z,10Z,13Z,16Z)/18:4(6Z,9Z,12Z,15Z)) (SMP22459); De Novo Triacylglycerol Biosynthesis TG(18:1(9Z)/22:5(4Z,7Z,10Z,13Z,16Z)/20:1(11Z)) (SMP22448); De Novo Triacylglycerol Biosynthesis TG(18:1(9Z)/22:5(4Z,7Z,10Z,13Z,16Z)/20:2(11Z,14Z)) (SMP33212); De Novo Triacylglycerol Biosynthesis TG(18:1(9Z)/22:5(4Z,7Z,10Z,13Z,16Z)/20:3(5Z,8Z,11Z)) (SMP22449); De Novo Triacylglycerol Biosynthesis TG(18:1(9Z)/22:5(4Z,7Z,10Z,13Z,16Z)/20:3(8Z,11Z,14Z)) (SMP33213); De Novo Triacylglycerol Biosynthesis TG(18:1(9Z)/22:5(4Z,7Z,10Z,13Z,16Z)/20:4(5Z,8Z,11Z,14Z)) (SMP22454); De Novo Triacylglycerol Biosynthesis TG(18:1(9Z)/22:5(4Z,7Z,10Z,13Z,16Z)/20:4(8Z,11Z,14Z,17Z)) (SMP22460); De Novo Triacylglycerol Biosynthesis TG(18:1(9Z)/22:5(4Z,7Z,10Z,13Z,16Z)/20:5(5Z,8Z,11Z,14Z,17Z)) (SMP22461); De Novo Triacylglycerol Biosynthesis TG(18:1(9Z)/22:5(4Z,7Z,10Z,13Z,16Z)/22:1(13Z)) (SMP22450); De Novo Triacylglycerol Biosynthesis TG(18:1(9Z)/22:5(4Z,7Z,10Z,13Z,16Z)/22:2(13Z,16Z)) (SMP22455); De Novo Triacylglycerol Biosynthesis TG(18:1(9Z)/22:5(4Z,7Z,10Z,13Z,16Z)/22:4(7Z,10Z,13Z,16Z)) (SMP22456); De Novo Triacylglycerol Biosynthesis TG(18:1(9Z)/22:5(4Z,7Z,10Z,13Z,16Z)/22:5(4Z,7Z,10Z,13Z,16Z)) (SMP22457); De Novo Triacylglycerol Biosynthesis TG(18:1(9Z)/22:5(4Z,7Z,10Z,13Z,16Z)/22:5(7Z,10Z,13Z,16Z,19Z)) (SMP22462); De Novo Triacylglycerol Biosynthesis TG(18:1(9Z)/22:5(4Z,7Z,10Z,13Z,16Z)/22:6(4Z,7Z,10Z,13Z,16Z,19Z)) (SMP22463); De Novo Triacylglycerol Biosynthesis TG(18:1(9Z)/22:5(4Z,7Z,10Z,13Z,16Z)/24:1(15Z)) (SMP22451); De Novo Triacylglycerol Biosynthesis TG(18:1(9Z)/22:5(7Z,10Z,13Z,16Z,19Z)/18:1(9Z)) (SMP22532); De Novo Triacylglycerol Biosynthesis TG(18:1(9Z)/22:5(7Z,10Z,13Z,16Z,19Z)/18:2(9Z,12Z)) (SMP22537); De Novo Triacylglycerol Biosynthesis TG(18:1(9Z)/22:5(7Z,10Z,13Z,16Z,19Z)/18:3(6Z,9Z,12Z)) (SMP22538); De Novo Triacylglycerol Biosynthesis TG(18:1(9Z)/22:5(7Z,10Z,13Z,16Z,19Z)/18:3(9Z,12Z,15Z)) (SMP22543); De Novo Triacylglycerol Biosynthesis TG(18:1(9Z)/22:5(7Z,10Z,13Z,16Z,19Z)/18:4(6Z,9Z,12Z,15Z)) (SMP22544); De Novo Triacylglycerol Biosynthesis TG(18:1(9Z)/22:5(7Z,10Z,13Z,16Z,19Z)/20:1(11Z)) (SMP22533); De Novo Triacylglycerol Biosynthesis TG(18:1(9Z)/22:5(7Z,10Z,13Z,16Z,19Z)/20:2(11Z,14Z)) (SMP33214); De Novo Triacylglycerol Biosynthesis TG(18:1(9Z)/22:5(7Z,10Z,13Z,16Z,19Z)/20:3(5Z,8Z,11Z)) (SMP22534); De Novo Triacylglycerol Biosynthesis TG(18:1(9Z)/22:5(7Z,10Z,13Z,16Z,19Z)/20:3(8Z,11Z,14Z)) (SMP33215); De Novo Triacylglycerol Biosynthesis TG(18:1(9Z)/22:5(7Z,10Z,13Z,16Z,19Z)/20:4(5Z,8Z,11Z,14Z)) (SMP22539); De Novo Triacylglycerol Biosynthesis TG(18:1(9Z)/22:5(7Z,10Z,13Z,16Z,19Z)/20:4(8Z,11Z,14Z,17Z)) (SMP22545); De Novo Triacylglycerol Biosynthesis TG(18:1(9Z)/22:5(7Z,10Z,13Z,16Z,19Z)/20:5(5Z,8Z,11Z,14Z,17Z)) (SMP22546); De Novo Triacylglycerol Biosynthesis TG(18:1(9Z)/22:5(7Z,10Z,13Z,16Z,19Z)/22:1(13Z)) (SMP22535); De Novo Triacylglycerol Biosynthesis TG(18:1(9Z)/22:5(7Z,10Z,13Z,16Z,19Z)/22:2(13Z,16Z)) (SMP22540); De Novo Triacylglycerol Biosynthesis TG(18:1(9Z)/22:5(7Z,10Z,13Z,16Z,19Z)/22:4(7Z,10Z,13Z,16Z)) (SMP22541); De Novo Triacylglycerol Biosynthesis TG(18:1(9Z)/22:5(7Z,10Z,13Z,16Z,19Z)/22:5(4Z,7Z,10Z,13Z,16Z)) (SMP22542); De Novo Triacylglycerol Biosynthesis TG(18:1(9Z)/22:5(7Z,10Z,13Z,16Z,19Z)/22:5(7Z,10Z,13Z,16Z,19Z)) (SMP22547); De Novo Triacylglycerol Biosynthesis TG(18:1(9Z)/22:5(7Z,10Z,13Z,16Z,19Z)/22:6(4Z,7Z,10Z,13Z,16Z,19Z)) (SMP22548); De Novo Triacylglycerol Biosynthesis TG(18:1(9Z)/22:5(7Z,10Z,13Z,16Z,19Z)/24:1(15Z)) (SMP22536); De Novo Triacylglycerol Biosynthesis TG(18:1(9Z)/22:6(4Z,7Z,10Z,13Z,16Z,19Z)/18:1(9Z)) (SMP22549); De Novo Triacylglycerol Biosynthesis TG(18:1(9Z)/22:6(4Z,7Z,10Z,13Z,16Z,19Z)/18:2(9Z,12Z)) (SMP22554); De Novo Triacylglycerol Biosynthesis TG(18:1(9Z)/22:6(4Z,7Z,10Z,13Z,16Z,19Z)/18:3(6Z,9Z,12Z)) (SMP22555); De Novo Triacylglycerol Biosynthesis TG(18:1(9Z)/22:6(4Z,7Z,10Z,13Z,16Z,19Z)/18:3(9Z,12Z,15Z)) (SMP22560); De Novo Triacylglycerol Biosynthesis TG(18:1(9Z)/22:6(4Z,7Z,10Z,13Z,16Z,19Z)/18:4(6Z,9Z,12Z,15Z)) (SMP22561); De Novo Triacylglycerol Biosynthesis TG(18:1(9Z)/22:6(4Z,7Z,10Z,13Z,16Z,19Z)/20:1(11Z)) (SMP22550); De Novo Triacylglycerol Biosynthesis TG(18:1(9Z)/22:6(4Z,7Z,10Z,13Z,16Z,19Z)/20:2(11Z,14Z)) (SMP33216); De Novo Triacylglycerol Biosynthesis TG(18:1(9Z)/22:6(4Z,7Z,10Z,13Z,16Z,19Z)/20:3(5Z,8Z,11Z)) (SMP22551); De Novo Triacylglycerol Biosynthesis TG(18:1(9Z)/22:6(4Z,7Z,10Z,13Z,16Z,19Z)/20:3(8Z,11Z,14Z)) (SMP33217); De Novo Triacylglycerol Biosynthesis TG(18:1(9Z)/22:6(4Z,7Z,10Z,13Z,16Z,19Z)/20:4(5Z,8Z,11Z,14Z)) (SMP22556); De Novo Triacylglycerol Biosynthesis TG(18:1(9Z)/22:6(4Z,7Z,10Z,13Z,16Z,19Z)/20:4(8Z,11Z,14Z,17Z)) (SMP22562)